Path2Models BMID000000140603: Aminobenzoate degradation
Organism: Synechococcus sp. (strain WH7803)
7 reactions and 5 genes.
The model assigns no subsystems; reactions are grouped by the KEGG pathway of their KEGG reaction, so a group may be only a fragment of its pathway. Arrows are two-way because the pipeline did not curate directions.

- H2O + 4-nitrophenyl phosphate ⇌ H(+) + 4-nitrophenolate + phosphate in the intracellular. 4-Nitrophenyl phosphate phosphohydrolase (EC 3.1.3.1, 3.1.3.2, 3.1.3.41), encoded by SynWH7803_1802 or SynWH7803_0893.
- boric acid + phenol ⇌ phenylboronic acid + dioxygen in the intracellular. R07697 (EC 1.14.-.-), encoded by SynWH7803_1006.
- 3 H(+) + 2-hydroxy-4-nitrophenolate + dioxygen ⇌ nitrite + H2O + benzene-1,2,4-triol in the intracellular. R05265 (EC 1.14.-.-), encoded by SynWH7803_1006.
- H(+) + dioxygen + nitrobenzene ⇌ nitrite + catechol in the intracellular. nitrobenzene 1,2-dioxygenase (EC 1.14.-.-), encoded by SynWH7803_1006.
- dioxygen + aniline ⇌ NH4(+) + catechol in the intracellular. aniline dioxygenase (EC 1.14.-.-), encoded by SynWH7803_1006.
- 2 H2O + benzonitrile ⇌ NH4(+) + benzoate in the intracellular. Nitrile aminohydrolase (EC 3.5.5.1, 3.5.5.5, 3.5.5.7), encoded by SynWH7803_1035.
- H2O + Benzoyl phosphate ⇌ 2 H(+) + benzoate + phosphate in the intracellular. Benzoyl phosphate phosphohydrolase (EC 3.6.1.7), encoded by SynWH7803_1564.